iCW773_cbb (kaistsystemsbiology/MEResource): Exchange and demand reactions
Organism: an organism or community that the file does not name
162 reactions.

Boundary reactions, extracellular, leaves the system: meso-2,6-Diaminoheptanedioate; 3'-AMP; 3'-cmp; 3'-GMP; 3'-UMP; 4-Aminobutanoate; Acetate; Acetaldehyde; N-Acetyl-D-glucosamine; N-Acetyl-D-glucosamine 1-phosphate; N-Acetyl-D-mannosamine; O-Acetyl-L-serine; Adenine; Adenosine; 2-Oxoglutarate; L-Alanine; D-Alanyl-D-alanine; beta-Alanine; D-Alanine; AMP; L-Arginine; L-Asparagine; L-Aspartate; Cys-Gly; Citrate; CMP; Cu+; Hydrogen cyanide; L-Cysteine; Cytidine; Deoxyadenosine; dAMP; dCMP; Deoxycytidine; dGMP; Deoxyguanosine; Dihydroxyacetone; dIMP; Deoxyinosine; Dimethyl sulfide; Dimethyl sulfoxide; dTMP; dUMP; Deoxyuridine; Ethanolamine; Ethanol; D-Fructose 6-phosphate; Formate; D-Fructose; D-Fructuronate; Fumarate; D-Glucose 1-phosphate; sn-Glycero-3-phosphoethanolamine; Glycerophosphoglycerol; sn-Glycero-3-phospho-1-inositol; Glycerophosphoserine; D-Glucose 6-phosphate; alpha-D-Galactose 1-phosphate; D-Glucosamine; D-Glucosamine 6-phosphate; D-Gluconate; D-Glucuronate; D-Glucuronate 1-phosphate; L-Glutamine; L-Glutamate; Glycine; D-Glyceraldehyde; Glycerol; (R)-Glycerate; Glycerol 3-phosphate; GMP; Guanosine; Reduced glutathione; Guanine; H2; Hydrogen sulfide; L-Histidine; L-Homoserine; Hypoxanthine; L-Isoleucine; IMP; Indole; myo-Inositol; Inosine; D-Lactate; L-Lactate; L-Leucine; L-Lysine; L-Malate; Maltose; D-Mannose; D-Mannose 6-phosphate; L-Methionine; D-Mannitol; Nitrous oxide; Nicotinate; NMN; Nitric oxide; Nitrite; Nitrate; Superoxide anion; Ornithine; Orotate; L-Phenylalanine; Protoheme; (R)-Pantothenate; Propionate (n-C3:0); Phosphonate; L-Proline; L-Prolinylglycine; Pyridoxal; Pyruvate; D-Ribose; D-Sorbitol; L-Serine; Shikimate; Sulfite; Succinate; Sucrose; Thiocyanate; L-Threonine; Thymidine; trimethylamine; Trimethylamine N-oxide; Trehalose; L-Tryptophan; Thiosulfate; L-Tyrosine; UDP-N-acetyl-D-glucosamine; UDPglucose; UDPgalactose; UDP-D-glucuronate; UMP; Uracil; Urea; Uridine; L-Valine; Xanthine; Xanthosine 5'-phosphate; Xanthosine; D-Xylose.

Boundary reactions, extracellular, both ways: Calcium; CO2; Co2+; Cu2+; D-Glucose; H+; H2O; potassium; magnesium; Mn2+; Sodium; Ammonium; nickel; O2; Phosphate; Sulfate; Biotin; Chloride.

Boundary reactions, extracellular, enters the system: Fe2+; Fe3+.

Boundary reactions, cytoplasm, leaves the system: Biomass: total.